Fatty acid biosynthesis in Streptococcus pyogenes SSI-1
Subsystem of 193567.3 (emmamglass/PATHGENN), a genome-scale metabolic model of Streptococcus pyogenes SSI-1. It holds 36 reactions and 13 genes.
The model file names no subsystems; reactions are grouped by the subsystem or pathway that their identifiers have in BiGG, VMH, KEGG or MetaCyc, so a group may be only a fragment of its pathway.
Gene identifiers with a prefix, such as spg:SpyM3_1517, appear to be sequence matches in KEGG and can belong to other species.

- H2CO3 + ATP + Acetyl-CoA => Malonyl-CoA + ADP + Phosphate + H+ in the cytosol. ACCOACr (EC 6.4.1.2), encoded by spg:SpyM3_1517 or spg:SpyM3_1519 or spg:SpyM3_1518 or spy:SPy_1747.
- ACP + H+ + Malonyl-CoA <=> Malonyl-acyl-carrierprotein- + CoA in the cytosol. FabD (EC 2.3.1.39, 2.3.1.85, 2.3.1.86), encoded by spy:SPy_1750.
- Butyryl-ACP + Malonyl-acyl-carrierprotein- <=> CO2 + 3-Oxohexanoyl-[acp] + ACP in the cytosol. 3-oxo-hexanoyl-[acyl-carrier protein] synthase (EC 2.3.1.179, 2.3.1.180, 2.3.1.41), encoded by spg:SpyM3_1522.
- D-3-Hydroxyhexanoyl-[acp] + NADP <=> 3-Oxohexanoyl-[acp] + NADPH in the cytosol. 3-Hydroxyhexanoyl-[Acyl-Carrier Protein] Reductase (EC 1.1.1.100, 2.3.1.85, 2.3.1.86), encoded by spg:SpyM3_0309 or spg:SpyM3_1523.
- Octanoyl-ACP + H2O <=> octanoate + H+ + ACP in the cytosol. Fatty-Acyl-Acp Hydrolase (N-C8:0) (EC 3.1.2.-, 3.1.2.14), encoded by spg:SpyM3_0674.
- Decanoyl-ACP + H2O <=> Decanoate + H+ + ACP in the cytosol. Fatty-Acyl-Acp Hydrolase (N-C10:0) (EC 3.1.2.-, 3.1.2.14), encoded by spg:SpyM3_0674.
- Dodecanoyl-ACP + H2O <=> ddca + H+ + ACP in the cytosol. 3.1.2.21-RXN (EC 3.1.2.14), encoded by spg:SpyM3_0674.
- Myristoyl-ACP + Malonyl-acyl-carrierprotein- <=> CO2 + 3-oxohexadecanoyl-acp + ACP in the cytosol. 3-oxoacyl-[acyl-carrier-protein] synthase (EC 2.3.1.179, 2.3.1.180, 2.3.1.41), encoded by spg:SpyM3_1522.
- R-3-hydroxypalmitoyl-acyl-carrierprotein- + NADP + 2 H+ <=> 3-oxohexadecanoyl-acp + NADPH in the cytosol. (3R)-3-Hydroxypalmitoyl-[acyl-carrier-protein]:NADP+ oxidoreductase (EC 1.1.1.100, 2.3.1.85, 2.3.1.86), encoded by spg:SpyM3_0309 or spg:SpyM3_1523.
- Octanoyl-ACP + Malonyl-acyl-carrierprotein- <=> CO2 + 3-oxodecanoyl-acp + ACP in the cytosol. 3-oxo-decanoyl-[acyl-carrier protein] synthase (EC 2.3.1.179, 2.3.1.180, 2.3.1.41), encoded by spg:SpyM3_1522.
- (R)-3-Hydroxydecanoyl-[acyl-carrier protein] + NADP <=> 3-oxodecanoyl-acp + NADPH + H+ in the cytosol. (3R)-3-Hydroxydecanoyl-[acyl-carrier-protein]:NADP+ oxidoreductase (EC 1.1.1.100, 2.3.1.85, 2.3.1.86), encoded by spg:SpyM3_0309 or spg:SpyM3_1523.
- Dodecanoyl-ACP + Malonyl-acyl-carrierprotein- <=> CO2 + 3-oxotetradecanoyl-acp + ACP in the cytosol. Beta-Ketoacyl-Acp Synthetase (EC 2.3.1.179, 2.3.1.180, 2.3.1.41), encoded by spg:SpyM3_1522.
- HMA + NADP <=> 3-oxotetradecanoyl-acp + NADPH in the cytosol. 3-Oxo-Meristoyl-[Acyl-Carrier Protein] Reductase (EC 1.1.1.100, 2.3.1.85, 2.3.1.86), encoded by spg:SpyM3_0309 or spg:SpyM3_1523.
- Hexanoyl-ACP + H+ + Malonyl-acyl-carrierprotein- <=> CO2 + 3-oxooctanoyl-acp + ACP in the cytosol. 3-oxo-octanoyl-[acyl-carrier protein] synthase (EC 2.3.1.179, 2.3.1.180, 2.3.1.41), encoded by spg:SpyM3_1522.
- (R)-3-Hydroxyoctanoyl-[acyl-carrier protein] + NADP <=> 3-oxooctanoyl-acp + NADPH + H+ in the cytosol. (3R)-3-Hydroxyoctanoyl-[acyl-carrier-protein]:NADP+ oxidoreductase (EC 1.1.1.100, 2.3.1.85, 2.3.1.86), encoded by spg:SpyM3_0309 or spg:SpyM3_1523.
- Acetyl-ACP + Malonyl-acyl-carrierprotein- <=> CO2 + Acetoacetyl-ACP + ACP in the cytosol. Acetoacetyl-[Acyl-Carrier Protein] Synthase (EC 2.3.1.179, 2.3.1.180, 2.3.1.41), encoded by spg:SpyM3_1522.
- (R)-3-Hydroxybutanoyl-[acyl-carrier protein] + NADP <=> Acetoacetyl-ACP + NADPH in the cytosol. (3R)-3-Hydroxybutanoyl-[acyl-carrier protein]:NADP+ oxidoreductase (EC 1.1.1.100, 2.3.1.85, 2.3.1.86), encoded by spg:SpyM3_0309 or spg:SpyM3_1523.
- Decanoyl-ACP + Malonyl-acyl-carrierprotein- <=> CO2 + 3-oxododecanoyl-acp + ACP in the cytosol. 3-oxo-dodecanoyl-[acyl-carrier protein] synthase (EC 2.3.1.179, 2.3.1.180, 2.3.1.41), encoded by spg:SpyM3_1522.
- D-3-Hydroxydodecanoyl-[acp] + NADP <=> 3-oxododecanoyl-acp + NADPH in the cytosol. 3-Oxo-Dodecanoyl-[Acyl-Carrier Protein] Reductase (EC 1.1.1.100, 2.3.1.85, 2.3.1.86), encoded by spg:SpyM3_0309 or spg:SpyM3_1523.
- hexadecanoyl-acp + H+ + Malonyl-acyl-carrierprotein- <=> 3-Oxostearoyl-[acp] + CO2 + ACP in the cytosol. 3-Oxoacyl-[Acyl-Carrier-Protein] Synthase Homolog (EC 2.3.1.-, 2.3.1.179, 2.3.1.41), encoded by spg:SpyM3_1522.
- (R)-3-Hydroxyoctanoyl-[acyl-carrier protein] <=> (2E)-Octenoyl-[acp] + H2O in the cytosol. Fatty-Acid Synthase (EC 2.3.1.85, 2.3.1.86, 4.2.1.58), encoded by spg:SpyM3_1520.
- NAD + Octanoyl-ACP <=> NADH + H+ + (2E)-Octenoyl-[acp] in the cytosol. Trans Oct-2-Enoyl-[Acp] Reductase (EC 1.3.1.9, 2.3.1.86), encoded by spy:SPy_1751.
- D-3-Hydroxyhexanoyl-[acp] <=> (2E)-Hexenoyl-[acp] + H2O in the cytosol. Fatty-Acid Synthase (EC 2.3.1.85, 2.3.1.86, 4.2.1.58), encoded by spg:SpyM3_1520.
- NAD + Hexanoyl-ACP <=> NADH + H+ + (2E)-Hexenoyl-[acp] in the cytosol. Trans Hex-2-Enoyl-[Acp]-Reductase (EC 1.3.1.9, 2.3.1.86), encoded by spy:SPy_1751.
- (R)-3-Hydroxydecanoyl-[acyl-carrier protein] <=> (2E)-Decenoyl-[acp] + H2O + H+ in the cytosol. Fatty-Acid Synthase (EC 2.3.1.85, 2.3.1.86, 4.2.1.58), encoded by spg:SpyM3_1520.
- NAD + Decanoyl-ACP <=> NADH + 2 H+ + (2E)-Decenoyl-[acp] in the cytosol. 2enoyl-acp reductase (c10:0) (EC 1.3.1.9, 2.3.1.86), encoded by spy:SPy_1751.
- (2E)-Decenoyl-[acp] <=> cis-3-Decenoyl-[acyl-carrier protein] in the cytosol. decenoyl-[acyl-carrier-protein] delta2-trans-delta3-cis-isomerase (EC 5.3.3.14), encoded by spy:SPy_1758.
- (R)-3-Hydroxybutanoyl-[acyl-carrier protein] <=> But-2-enoyl-[acyl-carrier protein] + H2O in the cytosol. Crotonoyl-[Acyl-Carrier-Protein] Hydratase (EC 4.2.1.58), encoded by spg:SpyM3_1520.
- NAD + Butyryl-ACP <=> NADH + 2 H+ + But-2-enoyl-[acyl-carrier protein] in the cytosol. 2enoyl-acp reductase (c4:0) (EC 1.3.1.9, 2.3.1.86), encoded by spy:SPy_1751.
- D-3-Hydroxydodecanoyl-[acp] <=> (2E)-Dodecenoyl-[acp] + H2O in the cytosol. Fatty-Acid Synthase (EC 2.3.1.85, 2.3.1.86, 4.2.1.58), encoded by spg:SpyM3_1520.
- NAD + Dodecanoyl-ACP <=> NADH + 2 H+ + (2E)-Dodecenoyl-[acp] in the cytosol. Trans Dodec-2-Enoyl-[Acp] Reductase (EC 1.3.1.9, 2.3.1.86), encoded by spy:SPy_1751.
- HMA <=> (2E)-Tetradecenoyl-[acp] + H2O in the cytosol. Fatty-Acid Synthase (EC 2.3.1.85, 2.3.1.86, 4.2.1.59), encoded by spg:SpyM3_1520.
- NAD + Myristoyl-ACP <=> NADH + 2 H+ + (2E)-Tetradecenoyl-[acp] in the cytosol. C-acyltransferase(decarboxylating, oxoacyl- and enoyl-reducing) (EC 1.3.1.9, 2.3.1.86), encoded by spy:SPy_1751.
- 2 H+ + R-3-hydroxypalmitoyl-acyl-carrierprotein- <=> (2E)-Hexadecenoyl-[acp] + H2O in the cytosol. Fatty-Acid Synthase (EC 2.3.1.85, 2.3.1.86, 4.2.1.61), encoded by spg:SpyM3_1520.
- NAD + hexadecanoyl-acp <=> NADH + H+ + (2E)-Hexadecenoyl-[acp] in the cytosol. 2enoyl-acp reductase (c16:0) (EC 1.3.1.9, 2.3.1.86), encoded by spy:SPy_1751.
- Palmitate + ATP + CoA => Palmitoyl-CoA + PPi + AMP + H+ in the cytosol. Acyl-Coenzyme A Ligase (EC 6.2.1.3), encoded by spg:SpyM3_0370.